A KEGG organism pathway
Organism: Aliivibrio fischeri ES114 (Prokaryotes > Bacteria > other Gammaproteobacteria > Aliivibrio)
Projected from a reference pathway through KEGG orthologs, so not all of it need apply to this organism.

## Interactions and regulation (reference wiring, genes placed by orthology)
Key: -> activation, -| inhibition, => induced expression, =| repressed expression, --- binding, -+- dissociation, ..> indirect effect, -/- lost interaction, ... state change.
cheA -> cheY/VF_1054 [cheY]; cheB; cheV1/cheV3/cheV2 (phosphorylation)
cheB -> VF_0777 [mcp] group (VF_0777 [mcp], VF_0987 [mcp], VF_1091 [mcp], VF_1133 [mcp], VF_1369 [mcp], VF_1503 [mcp], VF_1618 [mcp], VF_1778 [mcp], VF_1789 [mcp], VF_2042 [mcp], VF_2161 [mcp], VF_2236 [mcp], VF_A0107 [mcp], VF_A0169 [mcp], VF_A0170 [mcp], VF_A0325 [mcp], VF_A0389 [mcp], VF_A0447 [mcp], VF_A0448 [mcp], VF_A0528 [mcp], VF_A0677 [mcp], VF_A1069 [mcp], VF_A1072 [mcp]); VF_A0092 [aer]/VF_A1071 [aer] (demethylation, inhibition)
VF_A0092 [aer]/VF_A1071 [aer] -> the complex of cheW/VF_1828 [cheW] + cheA
VF_0777 [mcp] group -> the complex of cheW/VF_1828 [cheW] + cheA
cheY/VF_1054 [cheY] ..> the complex of fliN + fliM + fliG/VF_A0185 [fliG]
the complex of fliN + fliM + fliG/VF_A0185 [fliG] ..> the complex of motA1/motA2 + motB1/motB2
cheR -> VF_0777 [mcp] group; VF_A0092 [aer]/VF_A1071 [aer] (methylation, inhibition)
cheZ -| cheY/VF_1054 [cheY] (dephosphorylation)
cheX -| cheY/VF_1054 [cheY] (dephosphorylation)
fliN -| cheY/VF_1054 [cheY] (dephosphorylation)
Maltose -> malE
D-Ribose -> rbsB

## Genes
VF_0777: methyl-accepting chemotaxis protein [K03406]
VF_0987: methyl-accepting chemotaxis protein [K03406]
VF_1091: methyl-accepting chemotaxis protein [K03406]
VF_1133: methyl-accepting chemotaxis protein [K03406]
VF_1369: methyl-accepting chemotaxis protein [K03406]
VF_1503: methyl-accepting chemotaxis protein [K03406]
VF_1618: methyl-accepting chemotaxis protein [K03406]
VF_1778: methyl-accepting chemotaxis protein [K03406]
VF_1789: methyl-accepting chemotaxis protein [K03406]
VF_2042: methyl-accepting chemotaxis protein [K03406]
VF_2161: methyl-accepting chemotaxis protein [K03406]
VF_2236: methyl-accepting chemotaxis protein [K03406]
VF_A0107: methyl-accepting chemotaxis protein [K03406]
VF_A0169: methyl-accepting chemotaxis protein [K03406]
VF_A0170: methyl-accepting chemotaxis protein [K03406]
VF_A0325: methyl-accepting chemotaxis protein [K03406]
VF_A0389: methyl-accepting chemotaxis protein [K03406]
VF_A0447: methyl-accepting chemotaxis protein [K03406]
VF_A0448: methyl-accepting chemotaxis protein [K03406]
VF_A0528: methyl-accepting chemotaxis protein [K03406]
VF_A0677: methyl-accepting chemotaxis protein [K03406]
VF_A1069: methyl-accepting chemotaxis protein [K03406]
VF_A1072: methyl-accepting chemotaxis protein [K03406]
VF_A0092: methyl-accepting chemotaxis protein, putative aerotaxis receptor [K03776]
VF_A1071: methyl-accepting chemotaxis protein, putative aerotaxis receptor [K03776]
malE (VF_A0799): periplasmic maltose-binding protein [K10108]
rbsB (VF_1447): D-ribose-binding protein, RbsB [K10439]
cheA (VF_1831): chemotactic sensory histidine kinase CheA, in two-component regulatory system with CheB and CheY [K03407; EC 2.7.13.3]
cheW (VF_1826): chemotaxis coupling protein CheW [K03408]
VF_1828: C-terminal CheW domain, putative chemotaxis coupling protein [K03408]
VF_1054: ScrF protein [K03413]
cheY (VF_1833): chemotaxis regulator CheY, transmits signal to flagellar motor component [K03413]
cheZ (VF_1832): chemotaxis regulator CheZ, protein phosphatase for CheY [K03414]
cheX (VF_0305): chemotaxis CheY-phosphatase CheX [K03409]
cheB (VF_1830): chemotaxis response regulator protein-glutamate methylesterase CheB [K03412; EC 3.1.1.61, 3.5.1.44]
cheV1 (VF_1879): CheW/CheY hybrid protein CheV1 [K03415]
cheV3 (VF_A0698): CheW/CheY hybrid protein CheV3 [K03415]
cheV2 (VF_A0802): CheW/CheY hybrid protein CheV2 [K03415]
cheR (VF_1878): chemotaxis regulator, protein-glutamate methyltransferase, CheR [K00575; EC 2.1.1.80]
fliG (VF_1851): flagellar motor switch protein FliG [K02410]
VF_A0185: hypothetical protein [K02410]
fliM (VF_1845): flagellar motor switch protein FliM [K02416]
fliN (VF_1844): flagellar motor switch component FliN [K02417]
motA1 (VF_0714): flagellar motor protein MotA1 [K02556]
motA2 (VF_A0186): flagellar motor protein MotA2 [K02556]
motB1 (VF_0715): flagellar motor protein MotB1 [K02557]
motB2 (VF_A0187): flagellar motor protein MotB2 [K02557]
VF_A1084: methyl-accepting chemotaxis protein

The pathway described above: Bacterial chemotaxis - Aliivibrio fischeri ES114
KEGG pathway vfi02030
Class: Cellular Processes > Cell motility
